One subsystem of EMBL GEMs Leuconostoc gelidum subsp gasicomitatum LMG 18811 type strain LMG 18811, a genome-scale metabolic model of Leuconostoc gelidum subsp gasicomitatum LMG 18811 type strain LMG 18811: 12 reactions and 6 genes.
The model file names no subsystems; reactions are grouped by the subsystem or pathway that their identifiers have in BiGG, VMH, KEGG or MetaCyc, so a group may be only a fragment of its pathway.

1. 2-aceto-2-hydroxybutanoate synthase, EC 2.2.1.6
   2-Oxobutanoate + H+ + Pyruvate → (S)-2-Aceto-2-hydroxybutanoate + CO2  (cytosol)
   Genes: WP_013231303.1

2. Ketol-acid reductoisomerase (2-Acetolactate), EC 1.1.1.86
   (S)-2-Aceto-2-hydroxybutanoate + H+ + NADPH ⇌ (R)-2,3-Dihydroxy-3-methylpentanoate + NADP+  (cytosol)

3. Dihydroxy-acid dehydratase (2,3-dihydroxy-3-methylpentanoate), EC 4.2.1.9
   (R)-2,3-Dihydroxy-3-methylpentanoate → (S)-3-Methyl-2-oxopentanoate + H2O  (cytosol)

4. Isoleucine transaminase, EC 2.6.1.42
   2-Oxoglutarate + L-Isoleucine ⇌ (S)-3-Methyl-2-oxopentanoate + L-Glutamate  (cytosol)
   Genes: WP_010387532.1

5. Leucine transaminase, EC 2.6.1.67
   2-Oxoglutarate + L-Leucine ⇌ 4-Methyl-2-oxopentanoate + L-Glutamate  (cytosol)
   Genes: WP_010387532.1

6. Valine transaminase, EC 2.6.1.6
   2-Oxoglutarate + L-Valine ⇌ 3-Methyl-2-oxobutanoate + L-Glutamate  (cytosol)
   Genes: WP_010387532.1

7. 2-isopropylmalate synthase, EC 2.3.3.13
   3-Methyl-2-oxobutanoate + Acetyl-CoA + H2O → 3-Carboxy-3-hydroxy-4-methylpentanoate + CoA + H+  (cytosol)
   Genes: WP_010386019.1

8. 2-isopropylmalate hydratase, EC 4.2.1.33
   2-Isopropylmaleate + H2O ⇌ 3-Carboxy-3-hydroxy-4-methylpentanoate  (cytosol)
   Genes: WP_010386013.1 and WP_013231184.1

9. Acetolactate synthase, EC 2.2.1.6
   H+ + 2 Pyruvate → (S)-2-Acetolactate + CO2  (cytosol)
   Genes: WP_013231303.1

10. 3-isopropylmalate dehydrogenase, EC 1.1.1.85
   3-Carboxy-2-hydroxy-4-methylpentanoate + NAD+ → 3-Carboxy-4-methyl-2-oxopentanoate + H+ + NADH  (cytosol)
   Genes: WP_041771809.1

11. 2-Oxo-4-methyl-3-carboxypentanoate decarboxylation, EC 1.1.1.85
   3-Carboxy-4-methyl-2-oxopentanoate + H+ → 4-Methyl-2-oxopentanoate + CO2  (cytosol)
   Genes: WP_041771809.1 (can also be spontaneous)

12. 3-isopropylmalate dehydratase, EC 4.2.1.33
   3-Carboxy-2-hydroxy-4-methylpentanoate ⇌ 2-Isopropylmaleate + H2O  (cytosol)
   Genes: WP_010386013.1 and WP_013231184.1

Subsystem: Valine, leucine, and isoleucine metabolism